Pathway: Nicotinate and nicotinamide metabolism - Chlamydia trachomatis IU824
KEGG pathway ctri00760
Organism: Chlamydia trachomatis IU824 (Prokaryotes > Bacteria > Chlamydiota > Chlamydia)
Derived from the reference map by orthology, which does not show that the pathway is active here.
Class: Metabolism > Metabolism of cofactors and vitamins

## Reactions
* Nicotinate D-ribonucleotide => Nicotinate D-ribonucleoside. Nicotinate D-ribonucleotide + H2O <=> Nicotinate D-ribonucleoside + Orthophosphate (R03346, EC 3.1.3.5). Catalysed by 5'/3'-nucleotidase: surE (BN197_2171).
* Nicotinamide D-ribonucleotide => Nicotinamide-beta-riboside. Nicotinamide D-ribonucleotide + H2O <=> Nicotinamide-beta-riboside + Orthophosphate (R02323, EC 3.1.3.5). Catalysed by 5'/3'-nucleotidase: surE.
